Pathway: Sulfur cycle - Subdoligranulum variabile
KEGG pathway svj01320
Organism: Subdoligranulum variabile (Prokaryotes > Bacteria > Clostridia > Subdoligranulum)
Derived from the reference map by orthology, which does not show that the pathway is active here.
Class: Pathway map

[Reactions]
  Hydrogen sulfide => L-Cysteine. O-Acetyl-L-serine + Hydrogen sulfide <=> L-Cysteine + Acetate (R00897, EC 2.5.1.47). Catalysed by cysteine synthase: cysK (NQ490_05195).

[Modules complete in this genome]
  Cysteine biosynthesis, serine => cysteine (M00021)
